One subsystem of 839.0 (lanl/friendlyNets), a genome-scale metabolic model of Xylanibacter ruminicola: 11 reactions and 8 genes.
The model file names no subsystems; reactions are grouped by the subsystem or pathway that their identifiers have in BiGG, VMH, KEGG or MetaCyc, so a group may be only a fragment of its pathway.

reaction | equation | compartment | EC | gene rule | PMID
ATP:D-tagatose-6-phosphate 1-phosphotransferase | D-Tagatose 6-phosphate + ATP -> D-Tagatose 1,6-biphosphate + ADP + H+ | cytosol | 2.7.1.11, 2.7.1.144, 2.7.1.56 | QVJ80923.1 | -
UDPglucose 4-epimerase | UDP-glucose <-> UDP-galactose | cytosol | 5.1.3.2 | QVJ81145.1 | -
UDP-D-galactopyranose furanomutase | UDP-galactose <-> UDP-D-galacto-1,4-furanose | cytosol | 5.4.99.9 | QVJ80685.1 | -
Protein-N(pai)-phosphohistidine:sugar N(pai)-phosphotransferase | Dulcose + Protein N-pros-phosphohistidine <-> Protein histidine + Galactitol 1-phosphate | cytosol | 2.7.1.69 | QVJ80817.1 | -
a-galactosidase (stachyose) | Stachyose + H2O -> Galactose + Melitose | cytosol | 3.2.1.22 | QVJ79755.1 | -
melibiose galactohydrolase | Melibiose + H2O <-> D-Glucose + Galactose | cytosol | 3.2.1.22 | QVJ79755.1 | -
ATP:D-galactose 1-phosphotransferase | ATP + Galactose -> D-Galactose 1-phosphate + ADP + H+ | cytosol | 2.7.1.6 | QVJ81598.1 | -
Raffinose galactohydrolase | Melitose + H2O -> Sucrose + Galactose | cytosol | 3.2.1.22 | QVJ79755.1 | -
sucrose glucohydrolase | Sucrose + H2O -> D-Glucose + D-Fructose | cytosol | 3.2.1.10, 3.2.1.20, 3.2.1.48 | QVJ79967.1 | -
Raffinose fructohydrolase | H2O + Melitose -> D-Fructose + Melibiose | cytosol | 3.2.1.26 | QVJ79962.1 | -
rxn03838 | Manninotriose + H2O -> Galactose + Melibiose | cytosol | 3.2.1.22 | QVJ79755.1 | -

Subsystem: Galactose metabolism